Organism: Homo sapiens
Category: Metabolic

## Summary
A triglyceride (TG, triacylglycerol, TAG, or triacylglyceride) is an ester derived from glycerol and three fatty acids. Triglycerides are the main constituents of body fat in humans and other animals, as well as vegetable fat. They are also present in the blood to enable the bidirectional transference of adipose fat and blood glucose from the liver, and are a major component of human skin oils. (Wikipedia) De novo biosynthesis of triglycerides is also known as the phosphatidic acid pathway, and it is mainly associated with the liver and adipose tissue. All membrane-localized enzymes are coloured dark green in the image. First, dihydroxyacetone phosphate (or glycerone phosphate) from glycolysis is used by the cytosolic enzyme glycerol-3-phosphate dehydrogenase [NAD(+)] to synthesize sn-glycerol 3-phosphate. Second, the mitochondrial outer membrane enzyme glycerol-3-phosphate acyltransferase esterifies an acyl-group to the sn-1 position of sn-glycerol 3-phosphate to form 1-acyl-sn-glycerol 3-phosphate (lysophosphatidic acid or LPA). The next three steps are localized to the endoplasmic reticulum membrane. The enzyme 1-acyl-sn-glycerol-3-phosphate acyltransferase converts LPA into phosphatidic acid (1,2-diacyl-sn-glycerol 3-phosphate) by esterifying an acyl-group to the sn-2 position of the glycerol backbone. Next, magnesium-dependent phosphatidate phosphatase catalyzes the conversion of phosphatidic acid into diacylglycerol. Last, the enzyme diacylglycerol O-acyltransferase synthesizes triacylglycerol from diacylglycerol and a fatty acyl-CoA.

## Reactions and transport
1. NADH + Dihydroxyacetone phosphate + Hydrogen Ion => NAD + Glycerol 3-phosphate; enzyme: Glycerol-3-phosphate dehydrogenase [NAD(+)], cytoplasmic (GPD1)
2. Isodocosanoyl-CoA + Glycerol 3-phosphate => Coenzyme A + LPA(i-22:0/0:0); enzyme: Glycerol-3-phosphate acyltransferase 1, mitochondrial (GPAM)
3. LPA(i-22:0/0:0) + Isododecanoyl-CoA => Coenzyme A + PA(i-22:0/i-12:0); enzyme: 1-acyl-sn-glycerol-3-phosphate acyltransferase alpha (AGPAT1)
4. Water + PA(i-22:0/i-12:0) => DG(i-22:0/i-12:0/0:0) + Phosphate; enzyme: Phosphatidate phosphatase LPIN1 (LPIN1)
5. Anteisotridecanoyl-CoA + DG(i-22:0/i-12:0/0:0) => Coenzyme A + TG(i-22:0/i-12:0/a-13:0); enzyme: Diacylglycerol O-acyltransferase 1 (DGAT1)

## Linked pathways
Glycolysis via Dihydroxyacetone phosphate

## Proteins
Glycerol-3-phosphate acyltransferase 1, mitochondrial (GPAM, Q9HCL2); Glycerol-3-phosphate dehydrogenase [NAD(+)], cytoplasmic (GPD1, P21695); 1-acyl-sn-glycerol-3-phosphate acyltransferase alpha (AGPAT1, Q99943); Diacylglycerol O-acyltransferase 1 (DGAT1, O75907); Phosphatidate phosphatase LPIN1 (LPIN1, Q14693)

## Metabolites
Anteisotridecanoyl-CoA; Coenzyme A; DG(i-22:0/i-12:0/0:0); Dihydroxyacetone phosphate; Glycerol 3-phosphate; Hydrogen Ion; Isodocosanoyl-CoA; Isododecanoyl-CoA; LPA(i-22:0/0:0); NAD; NADH; PA(i-22:0/i-12:0); Phosphate; TG(i-22:0/i-12:0/a-13:0); Water

## References
PMID 18238778, PMID 21873652, PMID 16214399, PMID 8944226, PMID 24549054, PMID 7772607, PMID 14702039, PMID 17974005

Pathway: De Novo Triacylglycerol Biosynthesis TG(i-22:0/i-12:0/a-13:0) (SMP0042114, PW043018)